One subsystem of S94_minglc_871_04-11-2021 (andreas-wagner-uzh/community-assembly-2022), a genome-scale metabolic model of an organism or community that the file does not name: 7 reactions.
The model file names no subsystems; reactions are grouped by the subsystem or pathway that their identifiers have in BiGG, VMH, KEGG or MetaCyc, so a group may be only a fragment of its pathway.

1. Formamidopyrimidine nucleoside triphosphate 7,8-8,9-dihydrolase
   H2O + Formamidopyrimidine nucleoside triphosphate -> for + 2,5-Diaminopyrimidine nucleoside triphosphate  (cytosol)

2. GTP 7,8-8,9-dihydrolase
   2,5-Diaminopyrimidine nucleoside triphosphate -> 2,5-Diamino-6-(5'-triphosphoryl-3',4'-trihydroxy-2'-oxopentyl)- amino-4-oxopyrimidine  (cytosol)

3. 2-Amino-4-hydroxy-6-(erythro-1,2,3-trihydroxypropyl)
   2,5-Diamino-6-(5'-triphosphoryl-3',4'-trihydroxy-2'-oxopentyl)- amino-4-oxopyrimidine -> H2O + ahdt  (cytosol)

4. 2-Amino-4-hydroxy-6-(erythro-1,2,3-trihydroxypropyl)
   3 H2O + ahdt -> 3 Phosphate + dhnpt  (cytosol)

5. 2-Amino-4-hydroxy-6-(D-erythro-1,2,3-trihydroxypropyl)-7,8-
   dhnpt -> gcald + 6-hydroxymethyl dihydropterin  (cytosol)

6. 2-Amino-4-hydroxy-6-hydroxymethyl-7,8-dihydropteridine:4-
   4abz + 6-hydroxymethyl dihydropterin -> H2O + dhpt  (cytosol)

7. ATP:2-amino-4-hydroxy-6-hydroxymethyl-7,8-dihydropteridine
   ATP + 6-hydroxymethyl dihydropterin -> AMP + 2-Amino-4-hydroxy-6-hydroxymethyl-7-8-dihydropteridinediphosphate  (cytosol)

Subsystem: Folate biosynthesis